Pyruvate metabolism in Gardnerella vaginalis
Subsystem of 2702.463 (emmamglass/bacterialvaginosis_interactions), a genome-scale metabolic model of Gardnerella vaginalis. It holds 4 reactions and 4 genes.
The model file names no subsystems; reactions are grouped by the subsystem or pathway that their identifiers have in BiGG, VMH, KEGG or MetaCyc, so a group may be only a fragment of its pathway.
The model names genes by KEGG entries, such as gvg:HMPREF0421_20633. These are probably homologs, not this organism's own genes.

- CoA + Pyruvate <-> Acetyl-CoA + Formate in the cytosol. Pyruvate Formate Lyase (EC 2.3.1.54), encoded by gvg:HMPREF0421_20633.
- NTP + Pyruvate <-> NDP + Phosphoenolpyruvate + H+ in the cytosol. NTP:pyruvate O2-phosphotransferase (EC 2.7.1.40), encoded by gvg:HMPREF0421_20976.
- H2O + CO2 + Phosphoenolpyruvate <-> Oxaloacetate + Phosphate + H+ in the cytosol. Phosphoenolpyruvate Carboxylase (EC 4.1.1.31), encoded by gvh:HMPREF9231_0029.
- (R)-S-Lactoylglutathione + H2O <-> D-Lactate + GSH + H+ in the cytosol. Glyoxalase Ii (EC 3.1.2.6), encoded by hde:HDEF_2129.

Genes: gvg:HMPREF0421_20633, gvg:HMPREF0421_20976, gvh:HMPREF9231_0029, hde:HDEF_2129